Starch and sucrose metabolism in Mycobacterium tuberculosis H37Rv
Subsystem of sMtb_BiGG_Identifiers (Braden-Griebel/mycogeneexplorer), a genome-scale metabolic model of Mycobacterium tuberculosis H37Rv. It holds 8 reactions and 10 genes.
The model file names no subsystems; reactions are grouped by the subsystem or pathway that their identifiers have in BiGG, VMH, KEGG or MetaCyc, so a group may be only a fragment of its pathway.

1. alpha-glucosidase (MALT), EC 3.2.1.20
   Water + Maltose → 2 D-Glucose  (cytosol)
   Genes: aglA [Rv2471]

2. beta-glucosidase (BGLA), EC 3.2.1.21, 3.2.1.74
   Cellobiose + Water → 2 D-Glucose  (cytosol)
   Genes: bglS [Rv0186]

3. MNXR86162 (PEPA)
   Maltose + Orthophosphate → Water + Maltose 6-phosphate  (cytosol)
   Genes: pepA [Rv0125]

4. MNXR87084 (AMYL2)
   ADP-glucose ⇌ Amylose monomer + ADP  (cytosol)
   Genes: Rv3032 or glgA [Rv1212c]

5. MNXR80417 (GLGB)
   Amylose monomer → D-glucan monomer  (cytosol)
   Genes: glgB [Rv1326c]

6. MNXR86764 (TREY)
   2 D-glucan monomer + Water → alpha,alpha-Trehalose  (cytosol)
   Genes: treY [Rv1563c] or treZ [Rv1562c]

7. GLGP
   Amylose monomer + D-glucan monomer + 2 Orthophosphate → 2 D-Glucose 6-phosphate  (cytosol)
   Genes: glgP [Rv1328]

8. UDPglucose:D-glucose-6-phosphate 1-alpha-D-glucosyltransferase (UG6PGT), EC 2.4.1.15
   D-Glucose 6-phosphate + UDP-glucose → alpha,alpha-Trehalose 6-phosphate + UDP  (cytosol)
   Genes: otsA [Rv3490]